cardiolipin biosynthesis I in an organism or community that the file does not name
Subsystem of bin_006 (David-Lee86/min-com-choc), a genome-scale metabolic model of an organism or community that the file does not name. It holds 3 reactions and 6 genes.

1. 3-phosphatidyl-1'-glycerol-3'-phosphate synthase (PHOSPHAGLYPSYN-RXN)
   a CDP-diacylglycerol + sn-glycerol 3-phosphate → CMP + a phosphatidylglycerophosphate + H+  (cytosol)
   Genes: bin_006_contig33_387725_388273_+

2. PGP phosphatase (PGPPHOSPHA-RXN)
   a phosphatidylglycerophosphate + H2O → a phosphatidylglycerol + phosphate  (cytosol)
   Genes: (bin_006_contig54_93825_94586_+) or (bin_006_contig33_48136_48645_+) or (bin_006_contig52_171016_171363_-)

3. CARDIOLIPSYN-RXN
   2 a phosphatidylglycerol → a cardiolipin + glycerol  (cytosol)
   Genes: (bin_006_contig33_387725_388273_+) or (bin_006_contig54_70774_71139_-) or (bin_006_contig54_69800_70594_-)